One subsystem of . (ModelSEED/MicrobiomeNotebooks), a genome-scale metabolic model of Clostridiales bacterium: 5 reactions and 7 genes.
The model file names no subsystems; reactions are grouped by the subsystem or pathway that their identifiers have in BiGG, VMH, KEGG or MetaCyc, so a group may be only a fragment of its pathway.

1. Pyridoxamine-5'-phosphate:oxygen oxidoreductase (deaminating), EC 1.4.3.5
   H2O + O2 + Pyridoxamine phosphate → NH3 + Pyridoxal phosphate + H2O2  (cytosol)
   Genes: HJBCNJ_08900 or HJBCNJ_21865

2. pyridoxal-5'-phosphate phosphohydrolase, EC 3.1.3.74
   H2O + Pyridoxal phosphate → Phosphate + Pyridoxal  (cytosol)
   Genes: HJBCNJ_09405

3. O-Phospho-4-hydroxy-L-threonine phospho-lyase (adding water), EC 4.2.3.1
   H2O + 4-(Phosphonooxy)-threonine → Phosphate + 4-Hydroxy-L-threonine  (cytosol)
   Genes: HJBCNJ_11880 or HJBCNJ_13360

4. Pyridoxine 5-phosphate:oxygen oxidoreductase (deaminating), EC 1.4.3.5
   O2 + Pyridoxine phosphate → Pyridoxal phosphate + H2O2  (cytosol)
   Genes: HJBCNJ_08900 or HJBCNJ_21865

5. O-Phospho-4-hydroxy-L-threonine:2-oxoglutarate aminotransferase, EC 2.6.1.52
   2-Oxoglutarate + 4-(Phosphonooxy)-threonine ⇌ L-Glutamate + 2-Oxo-3-hydroxy-4-phosphobutanoate  (cytosol)
   Genes: HJBCNJ_05415 or HJBCNJ_05420

Subsystem: Vitamin B6 metabolism